Organism: Rattus norvegicus
Category: Metabolic

Description
A triglyceride (TG, triacylglycerol, TAG, or triacylglyceride) is an ester derived from glycerol and three fatty acids. Triglycerides are the main constituents of body fat in humans and other animals, as well as vegetable fat. They are also present in the blood to enable the bidirectional transference of adipose fat and blood glucose from the liver, and are a major component of human skin oils (Wikipedia). De novo biosynthesis of triglycerides is also known as the phosphatidic acid pathway, and it is mainly associated with the liver and adipose tissue. All membrane-localized enzymes are coloured dark green in the image. First, dihydroxyacetone phosphate (or glycerone phosphate) from glycolysis is used by the cytosolic enzyme glycerol-3-phosphate dehydrogenase [NAD(+)] to synthesize sn-glycerol 3-phosphate. Second, the mitochondrial outer membrane enzyme glycerol-3-phosphate acyltransferase esterifies an acyl-group to the sn-1 position of sn-glycerol 3-phosphate to form 1-acyl-sn-glycerol 3-phosphate (lysophosphatidic acid or LPA). The next three steps are localized to the endoplasmic reticulum membrane. The enzyme 1-acyl-sn-glycerol-3-phosphate acyltransferase converts LPA into phosphatidic acid (1,2-diacyl-sn-glycerol 3-phosphate) by esterifying an acyl-group to the sn-2 position of the glycerol backbone. Next, magnesium-dependent phosphatidate phosphatase catalyzes the conversion of phosphatidic acid into diacylglycerol. Last, the enzyme diacylglycerol O-acyltransferase synthesizes triacylglycerol from diacylglycerol and a fatty acyl-CoA.

Proteins
Glycerol-3-phosphate dehydrogenase [NAD(+)] (Gpd1l, D3ZAP9); Glycerol-3-phosphate acyltransferase 2, mitochondrial (Gpat2, D3ZI76); 1-acylglycerol-3-phosphate O-acyltransferase 1; Lipin 2; Diacylglycerol O-acyltransferase 1 (Dgat1, Q9ERM3)

Metabolites
Coenzyme A; DG(15:0/20:2(11Z,14Z)/0:0); Dihydroxyacetone phosphate; Eicosadienoyl-CoA; Erucoyl-CoA; Glycerol 3-phosphate; Hydrogen Ion; LPA(15:0/0:0); NAD; NADH; PA(15:0/20:2(11Z,14Z)); Pentadecanoyl-CoA; Phosphate; TG(15:0/20:2(11Z,14Z)/22:1(13Z)); Water

Reactions and transport
1. NADH + Dihydroxyacetone phosphate + Hydrogen Ion => NAD + Glycerol 3-phosphate; catalyst: Glycerol-3-phosphate dehydrogenase [NAD(+)], cytoplasmic (Gpd1l)
2. Pentadecanoyl-CoA + Glycerol 3-phosphate => Coenzyme A + LPA(15:0/0:0); catalyst: Glycerol-3-phosphate acyltransferase 2, mitochondrial (Gpat2)
3. Transport: LPA(15:0/0:0) [Mitochondrial Outer Membrane] => LPA(15:0/0:0) [Endoplasmic Reticulum Membrane]
4. LPA(15:0/0:0) + Eicosadienoyl-CoA => Coenzyme A + PA(15:0/20:2(11Z,14Z)); catalyst: 1-acylglycerol-3-phosphate O-acyltransferase 1
5. Water + PA(15:0/20:2(11Z,14Z)) => DG(15:0/20:2(11Z,14Z)/0:0) + Phosphate; catalyst: Lipin 2
6. DG(15:0/20:2(11Z,14Z)/0:0) + Erucoyl-CoA => Coenzyme A + TG(15:0/20:2(11Z,14Z)/22:1(13Z)); catalyst: Diacylglycerol O-acyltransferase (Dgat1)

Linked pathways
Glycolysis via Dihydroxyacetone phosphate

Pathway: De Novo Triacylglycerol Biosynthesis TG(15:0/20:2(11Z,14Z)/22:1(13Z)) (SMP0089021, PW090040)